AGORA2 Helicobacter pylori Rif1: Pyrimidine synthesis
Organism: Helicobacter pylori Rif1
9 reactions and 12 genes.
Reactions are grouped by the subsystem they have in other AGORA2 strains.

1. Carbamoyl-Phosphate Synthase (Glutamine-Hydrolysing) (CBPS), EC 6.3.5.5
   2 ATP + L-glutamine + H2O + Bicarbonate -> 2 ADP + Carbamoyl phosphate + L-glutamate + 2 H+ + phosphate  (cytoplasm)
   Genes: 1234365.3.1298_4.peg or 1234365.3.960_1.peg

2. aspartate carbamoyltransferase (ASPCT), EC 2.1.3.2
   L-aspartate + Carbamoyl phosphate -> N-Carbamoyl-L-aspartate + H+ + phosphate  (cytoplasm)
   Genes: 1234365.3.1136_5.peg

3. Dihydroorotase (DHORTS), EC 3.5.2.3
   (S)-dihydroorotate + H2O <-> N-Carbamoyl-L-aspartate + H+  (cytoplasm)
   Genes: 1234365.3.277_6.peg or 1234365.3.610_6.peg

4. CTP Synthase (Glutamine) (CTPS2), EC 6.3.4.2
   ATP + L-glutamine + H2O + UTP -> ADP + CTP + L-glutamate + 2 H+ + phosphate  (cytoplasm)
   Genes: 1234365.3.363_19.peg

5. dihydoorotic acid dehydrogenase (quinone8) (DHORD2), EC 1.3.5.2
   (S)-dihydroorotate + Ubiquinone-8 -> Orotate + Ubiquinol-8  (cytoplasm)
   Genes: 1234365.3.1063_12.peg

6. Orotidine-5-phosphate pyrophosphate phosphoribosyltransferase (OROTPT), EC 2.4.2.10
   Orotate + 5-Phospho-alpha-D-ribose 1-diphosphate -> Orotidine 5-phosphate + Diphosphate  (cytoplasm)
   Genes: 1234365.3.1322_13.peg

7. Orotidine-5-Phosphate Decarboxylase (OMPDC), EC 4.1.1.23
   H+ + Orotidine 5-phosphate -> CO2 + UMP  (cytoplasm)
   Genes: 1234365.3.5_14.peg

8. dihydroorotic acid (menaquinone-8) (DHORD5), EC 1.3.5.2
   (S)-dihydroorotate + Menaquinone 8 -> Menaquinol 8 + Orotate  (cytoplasm)
   Genes: 1234365.3.1063_12.peg

9. yUMP synthetase (YUMPS), EC 4.2.1.70
   alpha-D-Ribose 5-phosphate + uracil <-> H2O + Pseudouridine 5-phosphate  (cytoplasm)
   Genes: (C695_RS01855 and unknown genes and C695_RS03790 and C695_RS07525 and unknown genes